Glycosphingolipid biosynthesis-ganglio series in Homo sapiens
Subsystem of blankName (saracardoso/Metabolic_Models), a genome-scale metabolic model of Homo sapiens. It holds 32 reactions and 24 genes.

reaction | equation | compartment | EC | gene rule | PMID
MAR00815 | LacCer pool + UDP-N-acetyl-D-galactosamine => GA2 + H+ + UDP | cytosol | 2.4.1.92 | B4GALNT1 | - Closed in the default model.
MAR00816 | GA2 + UDP-galactose => GA1 + H+ + UDP | cytosol | 2.4.1.62 | B3GALT4 | - Closed in the default model.
MAR00817 | CMP-N-acetylneuraminate + GA1 => CMP + GM1b + H+ | cytosol | 2.4.99.4 | ST3GAL1 or ST3GAL4 or ST3GAL2 | - Closed in the default model.
MAR00822 | CMP-N-acetylneuraminate + GM1b => CMP + GD1c + H+ | cytosol | 2.4.99.- | ST8SIA5 | - Closed in the default model.
MAR00823 | CMP-N-acetylneuraminate + GM1b => CMP + GD1a + H+ | cytosol | 2.4.99.-, 2.4.99.7 | ST6GALNAC5 or ST6GALNAC4 or ST6GALNAC6 or ST6GALNAC3 | - Closed in the default model.
MAR00838 | GD1a + H2O => GM1 + N-acetylneuraminate | cytosol | 3.2.1.18 | NEU2 or NEU3 or NEU4 or NEU1 | - Closed in the default model.
MAR00830 | GM1 + H2O => galactose + GM2 | cytosol | 3.2.1.23 | LCT and GLB1L and GLB1 and TMPPE | - Closed in the default model.
MAR00828 | GM2 + H2O => GM3 + N-acetylgalactosamine | cytosol | 3.2.1.52 | HEXB or HEXD or HEXA | - Closed in the default model.
MAR00825 | GM3 + H2O => LacCer pool + N-acetylneuraminate | cytosol | 3.2.1.18 | NEU2 or NEU3 or NEU4 or NEU1 | -
MAR00824 | CMP-N-acetylneuraminate + LacCer pool => CMP + GM3 + H+ | cytosol | 2.4.99.9 | ST3GAL5 | -
MAR00827 | GM3 + UDP-N-acetyl-D-galactosamine => GM2 + H+ + UDP | cytosol | 2.4.1.92 | B4GALNT1 | - Closed in the default model.
MAR00829 | GM2 + UDP-galactose => GM1 + H+ + UDP | cytosol | 2.4.1.62 | B3GALT4 | - Closed in the default model.
MAR00837 | CMP-N-acetylneuraminate + GM1 => CMP + GD1a + H+ | cytosol | 2.4.99.4 | ST3GAL1 or ST3GAL4 or ST3GAL2 | - Closed in the default model.
MAR00839 | CMP-N-acetylneuraminate + GD1a => CMP + GT1a + H+ | cytosol | 2.4.99.- | ST8SIA5 | - Closed in the default model.
MAR00854 | CMP-N-acetylneuraminate + GT1a => CMP + GQ1b + H+ | cytosol | 2.4.99.8 | ST8SIA1 | - Closed in the default model.
MAR00847 | GQ1b + H2O => GT1b + N-acetylneuraminate | cytosol | 3.2.1.18 | NEU2 or NEU3 or NEU4 or NEU1 | - Closed in the default model.
MAR00845 | GT1b + H2O => GD1b + N-acetylneuraminate | cytosol | 3.2.1.18 | NEU2 or NEU3 or NEU4 or NEU1 | - Closed in the default model.
MAR00844 | CMP-N-acetylneuraminate + GD1b => CMP + GT1b + H+ | cytosol | 2.4.99.4 | ST3GAL1 or ST3GAL4 or ST3GAL2 | - Closed in the default model.
MAR00846 | CMP-N-acetylneuraminate + GT1b => CMP + GQ1b + H+ | cytosol | 2.4.99.- | ST8SIA5 | - Closed in the default model.
MAR00848 | CMP-N-acetylneuraminate + GT1b => CMP + GQ1balpha + H+ | cytosol | 2.4.99.- | ST6GALNAC6 | - Closed in the default model.
MAR00853 | CMP-N-acetylneuraminate + GD1a => CMP + GT1b + H+ | cytosol | 2.4.99.8 | ST8SIA1 | - Closed in the default model.
MAR00852 | CMP-N-acetylneuraminate + GM1 => CMP + GD1b + H+ | cytosol | 2.4.99.8 | ST8SIA1 | -
MAR00850 | GM2 + H2O => GA2 + N-acetylneuraminate | cytosol | 3.2.1.18 | NEU2 or NEU3 or NEU4 or NEU1 | - Closed in the default model.
MAR00821 | GA2 + H2O => LacCer pool + N-acetylgalactosamine | cytosol | 3.2.1.52 | HEXB or HEXD or HEXA | - Closed in the default model.
MAR00849 | CMP-N-acetylneuraminate + GA2 => CMP + GM2 + H+ | cytosol | 2.4.99.9 | ST6GALNAC2 or ST3GAL5 | - Closed in the default model.
MAR00851 | CMP-N-acetylneuraminate + GM2 => CMP + GD2 + H+ | cytosol | 2.4.99.8 | ST8SIA1 | - Closed in the default model.
MAR00843 | GD2 + UDP-galactose => GD1b + H+ + UDP | cytosol | 2.4.1.62 | B3GALT4 | - Closed in the default model.
MAR00841 | CMP-N-acetylneuraminate + GM3 => CMP + GD3 + H+ | cytosol | 2.4.99.8 | ST8SIA1 | - Closed in the default model.
MAR00842 | GD3 + UDP-N-acetyl-D-galactosamine => GD2 + H+ + UDP | cytosol | 2.4.1.92 | B4GALNT1 | - Closed in the default model.
MAR00855 | CMP-N-acetylneuraminate + GD3 => CMP + GT3 + H+ | cytosol | 2.4.99.8, 2.4.99.- | ST8SIA5 or ST8SIA1 | - Closed in the default model.
MAR00819 | GA1 + H2O => GA2 + galactose | cytosol | 3.2.1.23 | LCT and GLB1L and GLB1 and TMPPE | - Closed in the default model.
MAR00820 | CMP-N-acetylneuraminate + GA1 => CMP + GM1 + H+ | cytosol | 2.4.99.9 | ST3GAL5 | -